One subsystem of SRR22360819_bin.13 (ParkinsonLab/Chicken_microbiome), a genome-scale metabolic model of an organism or community that the file does not name: 3 reactions and 2 genes.

reaction | equation | compartment | EC | gene rule | PMID
1-Deoxy-D-xylulose-5-phosphate pyruvate-lyase (carboxylating) | H+ + Pyruvate + Glyceraldehyde3-phosphate => CO2 + 1-deoxy-D-xylulose5-phosphate | cytosol | 2.2.1.7, 4.1.3.37 | k141_161366_5470_3791 | -
RXN-9787 | L-Cysteine + a [ThiI sulfur-carrier protein]-L-cysteine => L-Alanine + a ThiI persulfide | cytosol | 2.8.1.7 | k141_48745_16631_17812 | -
RXN-9788 | a ThiI persulfide + Adenylated-ThiS-Proteins + 2 Reducedferredoxin => AMP + a [ThiI sulfur-carrier protein]-L-cysteine + C-terminal Gly-NH-CH(2)-C(O)SH residue + 2 Oxidizedferredoxin | cytosol | 2.8.1.7 | k141_48745_16631_17812 | -

Subsystem: thiazole component of thiamine diphosphate biosynthesis II